One subsystem of SRR9274662.asm1 (Gibbons-Lab/2021_microbiome_course_data), a genome-scale metabolic model of an organism or community that the file does not name: 29 reactions and 47 genes.
The model file names no subsystems; reactions are grouped by the subsystem or pathway that their identifiers have in BiGG, VMH, KEGG or MetaCyc, so a group may be only a fragment of its pathway.

1. Alcohol dehydrogenase (ethanol, NADP), EC 1.1.1.1, 1.1.1.184, 1.1.1.2, 1.1.1.21, 1.1.1.71
   Ethanol + NADP+ <-> Acetaldehyde + H+ + NADPH  (cytosol)
   Genes: k141_105_279 or k141_92_60

2. Enolase, EC 4.2.1.11
   D-Glycerate 2-phosphate <-> H2O + Phosphoenolpyruvate  (cytosol)
   Genes: k141_109_150 or k141_63_18

3. Pyruvate kinase, EC 2.7.1.40
   ADP + H+ + Phosphoenolpyruvate -> ATP + Pyruvate  (cytosol)
   Genes: k141_84_43 or k141_94_55

4. L-lactate dehydrogenase, EC 1.1.1.27
   L-Lactate + NAD+ <-> H+ + NADH + Pyruvate  (cytosol)
   Genes: k141_69_108

5. Pyruvate dehydrogenase, EC 1.2.1.51, 1.2.4.1, 1.8.1.4, 2.3.1.12
   CoA + NAD+ + Pyruvate -> Acetyl-CoA + CO2 + NADH  (cytosol)
   Genes: k141_35_33 or k141_90_52

6. Pyruvate-ferredoxin oxidoreductase, EC 1.2.7.1, 1.2.7.11
   CoA + 2 Oxidized ferredoxin + Pyruvate -> Acetyl-CoA + CO2 + 2 Reduced ferredoxin + H+  (cytosol)
   Genes: k141_23_156 or (k141_23_156 and k141_63_123 and k141_63_124 and k141_63_126)

7. Glucose-1-phosphatase, EC 3.1.3.10
   D-Glucose 1-phosphate + H2O -> D-Glucose + Phosphate  (cytosol)
   Genes: k141_32_88 or k141_82_102

8. Aldose 1-epimerase (glucose)
   D-Glucose (glc__bD_c) <-> D-Glucose (glc__D_c)  (cytosol)
   Genes: k141_63_140

9. GalMr_2
   Alpha D-glucose <-> D-Glucose  (cytosol)
   Genes: k141_90_161

10. Hexokinase (D-glucose:ATP), EC 2.7.1.1, 2.7.1.2
   ATP + D-Glucose -> ADP + D-Glucose 6-phosphate + H+  (cytosol)
   Genes: k141_0_8 or k141_34_59 or k141_9_54

11. Glucose-6-phosphate isomerase, EC 5.3.1.9
   D-Glucose 6-phosphate <-> D-Fructose 6-phosphate  (cytosol)
   Genes: k141_19_51

12. Fructose 6-phosphate aldolase, EC 4.1.2
   D-Fructose 6-phosphate <-> Dihydroxyacetone + Glyceraldehyde 3-phosphate  (cytosol)
   Genes: k141_23_76

13. Fructose-bisphosphate aldolase, EC 4.1.2.13
   D-Fructose 1,6-bisphosphate <-> Dihydroxyacetone phosphate + Glyceraldehyde 3-phosphate  (cytosol)
   Genes: k141_63_31 or k141_92_123

14. Triose-phosphate isomerase, EC 5.3.1.1
   Dihydroxyacetone phosphate <-> Glyceraldehyde 3-phosphate  (cytosol)
   Genes: k141_23_89 or k141_69_78

15. Glyceraldehyde-3-phosphate dehydrogenase, EC 1.2.1.12, 1.2.1.59
   Glyceraldehyde 3-phosphate + NAD+ + Phosphate <-> 3-Phospho-D-glyceroyl phosphate + H+ + NADH  (cytosol)
   Genes: k141_30_5

16. Phosphoglycerate kinase, EC 2.7.2.3
   3-Phospho-D-glycerate + ATP <-> 3-Phospho-D-glyceroyl phosphate + ADP  (cytosol)
   Genes: k141_23_89

17. Glucose 6 phosphate isomerase, EC 5.3.1.9
   Beta D glucose 6 phosphate <-> D-Fructose 6-phosphate  (cytosol)
   Genes: k141_19_51

18. Phosphofructokinase, EC 2.7.1.11
   ATP + D-Fructose 6-phosphate -> ADP + D-Fructose 1,6-bisphosphate + H+  (cytosol)
   Genes: k141_105_21 or k141_63_107 or k141_84_41 or k141_92_119 or (k141_105_21 and k141_92_119)

19. Fructose-bisphosphatase, EC 3.1.3.11
   D-Fructose 1,6-bisphosphate + H2O -> D-Fructose 6-phosphate + Phosphate  (cytosol)
   Genes: k141_32_88 or k141_8_10 or k141_94_10

20. Glucose-6-phosphateisomerase,glycosome
   Alpha-D-glucose 6 phosphate <-> D-Fructose 6-phosphate  (cytosol)
   Genes: k141_19_51

21. Glucose-1-phosphatase, EC 3.1.3.10
   D-Glucose 1-phosphate + H2O -> D-Glucose + Phosphate  (periplasm)
   Genes: k141_69_45

22. Glycine-cleavage complex, EC 1.8.1.4
   Dihydrolipolprotein H2S2X + NAD+ -> H+ + Lipoylprotein S2X + NADH  (cytosol)
   Genes: k141_35_33 or k141_90_52 or (k141_35_33 and k141_82_112 and k141_90_228)

23. Glucose-1-phosphate adenylyltransferase, EC 2.7.7.27
   ATP + D-Glucose 1-phosphate + H+ -> ADPglucose + Diphosphate  (cytosol)
   Genes: k141_90_26

24. Glucokinase/hexokinase (glc-A)
   ATP + Alpha D-glucose -> ADP + Alpha-D-glucose 6 phosphate + H+  (cytosol)
   Genes: k141_0_8 or k141_9_54

25. Phosphoglucomutase, EC 5.4.2.2, 5.4.2.5
   D-Glucose 1-phosphate <-> Alpha-D-glucose 6 phosphate  (cytosol)
   Genes: k141_21_7

26. Phosphoenolpyruvate carboxykinase (GTP), EC 4.1.1.32
   GTP + Oxaloacetate -> CO2 + GDP + Phosphoenolpyruvate  (cytosol)
   Genes: k141_94_40

27. Phosphoglycerate mutase, EC 5.4.2.1, 5.4.2.11, 5.4.2.12
   D-Glycerate 2-phosphate <-> 3-Phospho-D-glycerate  (cytosol)
   Genes: k141_79_27 or k141_82_75 or k141_92_122 or k141_92_210 or (k141_92_122 and k141_92_210)

28. 1,4-alpha-glucan branching enzyme (glycogen -> bglycogen), EC 2.4.1.18
   Glycogen C6H10O5 -> Branching glycogen  (cytosol)
   Genes: k141_105_153 or k141_12_38 or k141_23_78

29. Glycogen debranching enzyme (bglycogen -> glycogen), EC 2.4.1.18
   Branching glycogen -> Glycogen C6H10O5  (cytosol)
   Genes: k141_23_78 or k141_23_98

Genes: k141_105_279, k141_92_60, k141_109_150, k141_63_18, k141_23_76, k141_63_31, k141_92_123, k141_32_88, k141_8_10, k141_94_10, k141_82_102, k141_69_45, k141_19_51, k141_63_140, k141_30_5, k141_35_33, k141_90_52, k141_82_112, k141_90_228, k141_105_153, k141_12_38, k141_23_78, k141_23_98, k141_90_26, k141_0_8, k141_9_54, k141_90_161, k141_34_59, k141_69_108, k141_94_40, k141_105_21, k141_63_107, k141_84_41, k141_92_119, k141_21_7, k141_23_89, k141_79_27, k141_82_75, k141_92_122, k141_92_210, k141_23_156, k141_63_123, k141_63_124, k141_63_126, k141_84_43, k141_94_55, k141_69_78

Subsystem: Glycolysis / Gluconeogenesis